One subsystem of KBase model GCF_000831485.1, a genome-scale metabolic model of Streptococcus iniae: 4 reactions and 7 genes.
The model file names no subsystems; reactions are grouped by the subsystem or pathway that their identifiers have in BiGG, VMH, KEGG or MetaCyc, so a group may be only a fragment of its pathway.

1. 2-phenylacetamide amidohydrolase, EC 3.5.1.4
   H2O + H+ + 2-Phenylacetamide ⇌ NH3 + PACT  (cytosol)
   Genes: SI82_RS03310
   KEGG R02540

2. acetaldehyde:NAD+ oxidoreductase (CoA-acetylating), EC 1.2.1.10
   NAD + CoA + Acetaldehyde ⇌ NADH + Acetyl-CoA + H+  (cytosol)
   Genes: adhE and SI82_RS01345 and SI82_RS01400
   KEGG R00228

3. (S)-3-hydroxyacyl-CoA:NAD+ oxidoreductase, EC 1.1.1.157, 1.1.1.35
   NAD + 4 H+ + (3S)-3-Hydroxyadipyl-CoA ⇌ NADH + 3-Oxoadipyl-CoA  (cytosol)
   Genes: fadB
   KEGG R06941

4. L-Phenylalanine:2-oxoglutarate aminotransferase, EC 2.6.1.1, 2.6.1.5, 2.6.1.57
   2-Oxoglutarate + L-Phenylalanine ⇌ L-Glutamate + Phenylpyruvate  (cytosol)
   Genes: SI82_RS00260 or hisC
   KEGG R00694

Subsystem: Phenylalanine metabolism